One subsystem of AGORA2 Escherichia coli P0305260 1, a genome-scale metabolic model of Escherichia coli P0305260 1, version 2.01: 8 reactions and 13 genes.

1. (5-Glutamyl)-peptide:amino-acid 5-glutamyltransferase, EC 2.3.2.2
   L-3-Cyanoalanine + L-glutamate + H+ <=> gamma-Glutamyl-beta-cyanoalanine + H2O  (cytosol)
   Genes: ECP03052601_RS17775

2. (5-Glutamyl)-peptide:amino-acid 5-glutamyltransferase, EC 2.3.2.2
   L-3-Cyanoalanine + L-glutamate + 2 H+ => gamma-Glutamyl-3-aminopropiononitrile + CO2 + H2O  (cytosol)
   Genes: ECP03052601_RS17775

3. Alanyl Aminopeptidase (Cys-Gly), EC 3.4.11.1, 3.4.11.2, 3.4.11.23, 3.4.13.-, 3.4.13.18
   L-cysteinylglycine + H2O => L-cysteine + Glycine  (cytosol)
   Genes: ECP03052601_RS23985 or ECP03052601_RS22585 or ECP03052601_RS12560 or ECP03052601_RS04670 or ECP03052601_RS00515 or ECP03052601_RS04130 or ECP03052601_RS13260 or (ECP03052601_RS22765 or ECP03052601_RS04130)

4. Gamma-Glutamylcysteine Synthetase, EC 6.3.2.2
   ATP + L-cysteine + L-glutamate => ADP + gamma-L-Glutamyl-L-cysteine + H+ + phosphate  (cytosol)
   Genes: ECP03052601_RS13990

5. Glutathione Synthetase, EC 6.3.2.3
   ATP + gamma-L-Glutamyl-L-cysteine + Glycine => ADP + Reduced glutathione + H+ + phosphate  (cytosol)
   Genes: ECP03052601_RS15180

6. Glutathione Peroxidase, EC 1.11.1.9
   2 Reduced glutathione + Hydrogen peroxide => Oxidized glutathione + 2 H2O  (cytosol)
   Genes: ECP03052601_RS08550

7. glutathione disulfide reductase, EC 1.8.1.7
   2 Reduced glutathione + NADP+ <=> Oxidized glutathione + H+ + NADPH  (cytosol)
   Genes: ECP03052601_RS18060

8. Gamma-glutamyltransferase, EC 2.3.2.2
   L-cysteinylglycine + L-glutamate => Reduced glutathione + H2O  (cytosol)
   Genes: ECP03052601_RS17775

Genes: ECP03052601_RS17775, ECP03052601_RS23985, ECP03052601_RS22585, ECP03052601_RS12560, ECP03052601_RS04670, ECP03052601_RS00515, ECP03052601_RS04130, ECP03052601_RS13260, ECP03052601_RS22765, ECP03052601_RS13990, ECP03052601_RS08550, ECP03052601_RS18060, ECP03052601_RS15180

Subsystem: Glutathione metabolism